Peptidoglycan biosynthesis in Prevotella intermedia ATCC 25611 = DSM 20706
Subsystem of 1122984.13 (emmamglass/PATHGENN), a genome-scale metabolic model of Prevotella intermedia ATCC 25611 = DSM 20706. It holds 6 reactions and 9 genes.
The model file names no subsystems; reactions are grouped by the subsystem or pathway that their identifiers have in BiGG, VMH, KEGG or MetaCyc, so a group may be only a fragment of its pathway.
The model names genes by KEGG entries, such as net:Neut_0907. These are probably homologs, not this organism's own genes.

reaction | equation | compartment | EC | gene rule | PMID
Udp-N-Acetylmuramoyl-L-Alanyl-D-Glutamyl-L-Lysine:Alanyl-D-Alanine Ligase (Adp-Forming) | UDP-N-acetylmuramoyl-L-alanyl-D-glutamyl-L-lysine + ATP + Ala-Ala ⇌ UDP-N-acetylmuramoyl-L-alanyl-D-glutamyl-L-lysyl-D-alanyl-D-alanine + ADP + Phosphate + H+ | cytosol | 6.3.2.10 | net:Neut_0907 or hmo:HM1_1592 or pit:PIN17_A0460 | -
Undecaprenyl-diphosphate phosphohydrolase | Bactoprenyl diphosphate + H2O → Phosphate + 2 H+ + Undecaprenylphosphate | cytosol | 3.6.1.27 | pit:PIN17_0148 or pit:PIN17_A1924 or camg:CAMM_02930 | -
Udpmurac(Oyl-L-Ala-D-Gamma-Glu-L-Lys-D-Ala-D-Ala):Undecaprenyl-Phosphate Phospho-N-Acetylmuramoyl-Pentapeptide-Transferase | UDPMurAc(oyl-L-Ala-D-gamma-Glu-L-Lys-D-Ala-D-Ala) + Undecaprenylphosphate ⇌ MurAc(oyl-L-Ala-D-gamma-Glu-L-Lys-D-Ala-D-Ala)-diphospho- undecaprenol + UMP | cytosol | 2.7.8.13 | pit:PIN17_A0318 | -
Udp-N-Acetylmuramoyl-L-Alanyl-Gamma-D-Glutamyl-Meso-2,6-Diaminopimeloyl-D-Alanyl-D-Alanine:Undecaprenyl-Phosphate Phospho-N-Acetylmuramoyl-Pentapeptide-Transferase | Undecaprenylphosphate + UDP-N-acetylmuramoyl-L-alanyl-D-glutamyl-6-carboxy-L-lysyl-D-alanyl- D-alanine ⇌ UMP + Undecaprenyl-diphospho-N-acetylmuramoyl-L-alanyl-D-glutamyl-meso-2-6-diaminopimeloyl-D-alanyl-D-alanine | cytosol | 2.7.8.13 | pit:PIN17_A0318 | -
Udp-N-Acetyl-D-Glucosamine:Undecaprenyl-Diphospho-N-Acetylmuramoyl-L-Alanyl-Gamma-D-Glutamyl-Meso-2,6-Diaminopimeloyl-D-Alanyl-D-Alanine 4-Beta-N-Acetylglucosaminlytransferase | Undecaprenyl-diphospho-N-acetylmuramoyl-L-alanyl-D-glutamyl-meso-2-6-diaminopimeloyl-D-alanyl-D-alanine + UDP-N-acetylglucosamine ⇌ Undecaprenyl-diphospho-N-acetylmuramoyl--N-acetylglucosamine-L-ala-D-glu-meso-2-6-diaminopimeloyl-D-ala-D-ala + UDP | cytosol | 2.4.1.227 | pit:PIN17_A0315 or lxy:O159_16300 | -
Udp-N-Acetyl-D-Glucosamine:N-Acetyl-Alpha-D-Muramyl(Oyl-L-Ala-Gamma-D-Glu-L-Lys-D-Ala-D-Ala)-Diphosphoundecaprenol 4-Beta-N-Acetylglucosaminlytransferase | MurAc(oyl-L-Ala-D-gamma-Glu-L-Lys-D-Ala-D-Ala)-diphospho- undecaprenol + UDP-N-acetylglucosamine ⇌ Undecaprenyl-diphospho-N-acetylmuramoyl-(N-acetylglucosamine)-L-alanyl-gamma-D-glutamyl-L-lysyl-D-alanyl-D-alanine + UDP | cytosol | 2.4.1.227 | pit:PIN17_A0315 or lxy:O159_16300 | -